Pathway: Biosynthesis of secondary metabolites - Spathaspora passalidarum (part 3 of 3)
KEGG pathway spaa01110
Organism: Spathaspora passalidarum (Eukaryotes > Fungi > Ascomycetes > Pichiomycetes)
Derived from the reference map by orthology, which does not show that the pathway is active here.

Further reactions:
- 4-Hydroxy-3-polyprenylbenzoate <=> 3,4-Dihydroxy-5-polyprenylbenzoate. 4-Hydroxy-3-polyprenylbenzoate + 2 Reduced [2Fe-2S] ferredoxin + Oxygen + 2 H+ <=> 3,4-Dihydroxy-5-polyprenylbenzoate + 2 Oxidized [2Fe-2S] ferredoxin + H2O (R08770, EC 1.14.15.45). Catalysed by 4-hydroxy-3-polyprenylbenzoate 5-hydroxylase / 2-methoxy-6-polyprenylphenol 4-hydroxylase: SPAPADRAFT_58061.
- 3,4-Dihydroxy-5-polyprenylbenzoate <=> 3-Methoxy-4-hydroxy-5-polyprenylbenzoate. 3,4-Dihydroxy-5-polyprenylbenzoate + S-Adenosyl-L-methionine <=> 3-Methoxy-4-hydroxy-5-polyprenylbenzoate + S-Adenosyl-L-homocysteine (R08771, EC 2.1.1.114). Catalysed by polyprenyldihydroxybenzoate methyltransferase / 3-demethylubiquinol 3-O-methyltransferase: SPAPADRAFT_57194.
- 3-Methoxy-4-hydroxy-5-polyprenylbenzoate <=> 2-Polyprenyl-6-methoxyphenol. 3-Methoxy-4-hydroxy-5-polyprenylbenzoate <=> 2-Polyprenyl-6-methoxyphenol + CO2 (R08772, EC 4.1.1.130). Catalysed by 4-hydroxy-3-methoxy-5-polyprenylbenzoate decarboxylase: SPAPADRAFT_58087.
- 2-Polyprenyl-6-methoxyphenol <=> 2-Polyprenyl-6-methoxy-1,4-benzoquinone. 2-Polyprenyl-6-methoxyphenol + Oxygen <=> 2-Polyprenyl-6-methoxy-1,4-benzoquinone + H2O (R08773, EC 1.14.13.-). Catalysed by 4-hydroxy-3-polyprenylbenzoate 5-hydroxylase / 2-methoxy-6-polyprenylphenol 4-hydroxylase: SPAPADRAFT_58061.
- 2-Polyprenyl-6-methoxy-1,4-benzoquinone <=> 2-Polyprenyl-3-methyl-6-methoxy-1,4-benzoquinone. 2-Polyprenyl-6-methoxy-1,4-benzoquinone + S-Adenosyl-L-methionine <=> 2-Polyprenyl-3-methyl-6-methoxy-1,4-benzoquinone + S-Adenosyl-L-homocysteine (R08774). Catalysed by 2-methoxy-6-polyprenyl-1,4-benzoquinol methylase: SPAPADRAFT_60513.
- 2-Polyprenyl-3-methyl-6-methoxy-1,4-benzoquinone <=> 2-Polyprenyl-3-methyl-5-hydroxy-6-methoxy-1,4-benzoquinone. 2-Polyprenyl-3-methyl-6-methoxy-1,4-benzoquinone + Reduced acceptor + Oxygen <=> 2-Polyprenyl-3-methyl-5-hydroxy-6-methoxy-1,4-benzoquinone + Acceptor + H2O (R08775, EC 1.14.13.-). Catalysed by 3-demethoxyubiquinol 3-hydroxylase: SPAPADRAFT_61134.
- 2-Polyprenyl-3-methyl-5-hydroxy-6-methoxy-1,4-benzoquinone <=> Ubiquinone. 2-Polyprenyl-3-methyl-5-hydroxy-6-methoxy-1,4-benzoquinone + S-Adenosyl-L-methionine <=> Ubiquinone + S-Adenosyl-L-homocysteine (R08781, EC 2.1.1.64). Catalysed by polyprenyldihydroxybenzoate methyltransferase / 3-demethylubiquinol 3-O-methyltransferase: SPAPADRAFT_57194.
- D-Fructose 6-phosphate <=> D-Fructose 1,6-bisphosphate. ATP + D-Fructose 6-phosphate <=> ADP + D-Fructose 1,6-bisphosphate (R00756, EC 2.7.1.11). Catalysed by 6-phosphofructokinase 1: PFK1 (SPAPADRAFT_141651), PFK2 (SPAPADRAFT_144542).
- D-Fructose 1,6-bisphosphate <=> Glycerone phosphate + D-Glyceraldehyde 3-phosphate (R01068, EC 4.1.2.13). Catalysed by fructose-bisphosphate aldolase, class II: FBA1 (SPAPADRAFT_62614).
- D-Glyceraldehyde 3-phosphate <=> Glycerone phosphate (R01015, EC 5.3.1.1). Catalysed by triosephosphate isomerase (TIM): TPI1 (SPAPADRAFT_62452).
- D-Glyceraldehyde 3-phosphate <=> 3-Phospho-D-glyceroyl phosphate. D-Glyceraldehyde 3-phosphate + Orthophosphate + NAD+ <=> 3-Phospho-D-glyceroyl phosphate + NADH + H+ (R01061, EC 1.2.1.12). Catalysed by glyceraldehyde 3-phosphate dehydrogenase (phosphorylating): TDH3 (SPAPADRAFT_67816).
- D-Glyceraldehyde 3-phosphate + D-Fructose 6-phosphate <=> D-Erythrose 4-phosphate + D-Xylulose 5-phosphate. D-Fructose 6-phosphate + D-Glyceraldehyde 3-phosphate <=> D-Erythrose 4-phosphate + D-Xylulose 5-phosphate (R01067, EC 2.2.1.1). Catalysed by transketolase: TKT1 (SPAPADRAFT_142718).
- D-Glyceraldehyde 3-phosphate + Sedoheptulose 7-phosphate <=> D-Xylulose 5-phosphate + D-Ribose 5-phosphate. Sedoheptulose 7-phosphate + D-Glyceraldehyde 3-phosphate <=> D-Ribose 5-phosphate + D-Xylulose 5-phosphate (R01641, EC 2.2.1.1). Catalysed by transketolase: TKT1.
- D-Ribose 5-phosphate <=> 5-Phospho-alpha-D-ribose 1-diphosphate. ATP + D-Ribose 5-phosphate <=> AMP + 5-Phospho-alpha-D-ribose 1-diphosphate (R01049, EC 2.7.6.1). Catalysed by ribose-phosphate pyrophosphokinase: SPAPADRAFT_60446, SPAPADRAFT_60624, SPAPADRAFT_61022, SPAPADRAFT_62611.
- D-Ribose 5-phosphate <=> D-Ribulose 5-phosphate (R01056, EC 5.3.1.6). Catalysed by ribose 5-phosphate isomerase A: RKI1 (SPAPADRAFT_139889); ribose 5-phosphate isomerase B: SPAPADRAFT_136073.
- D-Glyceraldehyde 3-phosphate + Sedoheptulose 7-phosphate <=> D-Erythrose 4-phosphate + D-Fructose 6-phosphate. Sedoheptulose 7-phosphate + D-Glyceraldehyde 3-phosphate <=> D-Erythrose 4-phosphate + D-Fructose 6-phosphate (R08575, EC 2.2.1.2). Catalysed by transaldolase: TAL1 (SPAPADRAFT_59721).
- D-Fructose 6-phosphate <=> D-Fructose 1,6-bisphosphate. D-Fructose 1,6-bisphosphate + H2O <=> D-Fructose 6-phosphate + Orthophosphate (R00762, EC 3.1.3.11). Catalysed by fructose-1,6-bisphosphatase I: SPAPADRAFT_62487.
- L-2-Aminoadipate <=> 2-Oxoadipate. L-2-Aminoadipate + 2-Oxoglutarate <=> 2-Oxoadipate + L-Glutamate (R01939, EC 2.6.1.39). Catalysed by aromatic amino acid aminotransferase I / 2-aminoadipate transaminase: SPAPADRAFT_60926.
- 2-Oxoadipate <=> Glutaryl-CoA. 2-Oxoadipate + CoA + NAD+ <=> Glutaryl-CoA + CO2 + NADH + H+ (R01933, EC 1.2.1.-). Catalysed by dihydrolipoyl dehydrogenase: SPAPADRAFT_59335; 2-oxoglutarate dehydrogenase E2 component (dihydrolipoamide succinyltransferase): SPAPADRAFT_59334.
- L-2-Aminoadipate <=> L-2-Aminoadipate adenylate. L-2-Aminoadipate + ATP <=> L-2-Aminoadipate adenylate + Diphosphate (R03098, EC 1.2.1.95). Catalysed by L-2-aminoadipate reductase: LYS2 (SPAPADRAFT_145301).
- L-2-Aminoadipate adenylate <=> alpha-Aminoadipoyl-S-acyl enzyme. L-2-Aminoadipate adenylate + Holo-Lys2 <=> alpha-Aminoadipoyl-S-acyl enzyme + AMP (R04863, EC 1.2.1.95). Catalysed by L-2-aminoadipate reductase: LYS2.
- alpha-Aminoadipoyl-S-acyl enzyme <=> L-2-Aminoadipate 6-semialdehyde. alpha-Aminoadipoyl-S-acyl enzyme + NADPH + H+ <=> L-2-Aminoadipate 6-semialdehyde + Holo-Lys2 + NADP+ (R04390, EC 1.2.1.95). Catalysed by L-2-aminoadipate reductase: LYS2.
- N6-(L-1,3-Dicarboxypropyl)-L-lysine <=> L-Lysine. N6-(L-1,3-Dicarboxypropyl)-L-lysine + NAD+ + H2O <=> L-Lysine + 2-Oxoglutarate + NADH + H+ (R00715, EC 1.5.1.7). Catalysed by saccharopine dehydrogenase (NAD+, L-lysine forming): LYS1 (SPAPADRAFT_147229).
- L-2-Aminoadipate 6-semialdehyde <=> N6-(L-1,3-Dicarboxypropyl)-L-lysine. N6-(L-1,3-Dicarboxypropyl)-L-lysine + NADP+ + H2O <=> L-Glutamate + L-2-Aminoadipate 6-semialdehyde + NADPH + H+ (R02315, EC 1.5.1.10). Catalysed by saccharopine dehydrogenase (NADP+, L-glutamate forming): SPAPADRAFT_62366.
- Cephalosporin C <=> (7R)-7-(5-Carboxy-5-oxopentanoyl)aminocephalosporinate. Cephalosporin C + H2O + Oxygen <=> (7R)-7-(5-Carboxy-5-oxopentanoyl)aminocephalosporinate + Ammonia + Hydrogen peroxide (R07400, EC 1.4.3.3). Catalysed by D-amino-acid oxidase: SPAPADRAFT_55523, SPAPADRAFT_58036, SPAPADRAFT_58710.
- S-Adenosyl-L-methionine <=> S-Adenosylmethioninamine. S-Adenosyl-L-methionine + H+ <=> S-Adenosylmethioninamine + CO2 (R00178, EC 4.1.1.50). Catalysed by S-adenosylmethionine decarboxylase: SPAPADRAFT_55532.
- L-Arginine <=> Urea + L-Ornithine. L-Arginine + H2O <=> L-Ornithine + Urea (R00551, EC 3.5.3.1). Catalysed by arginase: SPAPADRAFT_62963.
- Urea <=> Urea-1-carboxylate. ATP + Urea + HCO3- <=> ADP + Orthophosphate + Urea-1-carboxylate (R00774, EC 6.3.4.6). Catalysed by urea carboxylase / allophanate hydrolase: SPAPADRAFT_48105.
- Urea-1-carboxylate <=> CO2. Urea-1-carboxylate + H2O <=> 2 CO2 + 2 Ammonia (R00005, EC 3.5.1.54). Catalysed by urea carboxylase / allophanate hydrolase: SPAPADRAFT_48105.
- Prephenate <=> 3-(4-Hydroxyphenyl)pyruvate. Prephenate + NADP+ <=> 3-(4-Hydroxyphenyl)pyruvate + CO2 + NADPH + H+ (R01730, EC 1.3.1.13). Catalysed by prephenate dehydrogenase (NADP+): SPAPADRAFT_58638.
- Isocitrate <=> 2-Oxoglutarate. Isocitrate + NAD+ <=> 2-Oxoglutarate + CO2 + NADH + H+ (R00709, EC 1.1.1.41). Catalysed by isocitrate dehydrogenase (NAD+): SPAPADRAFT_60805, SPAPADRAFT_61400.
- Isocitrate <=> Oxalosuccinate. Isocitrate + NADP+ <=> Oxalosuccinate + NADPH + H+ (R01899, EC 1.1.1.42). Catalysed by isocitrate dehydrogenase: IDP2 (SPAPADRAFT_59841), SPAPADRAFT_60714.
- Oxalosuccinate <=> 2-Oxoglutarate. Oxalosuccinate <=> 2-Oxoglutarate + CO2 (R00268, EC 1.1.1.42). Catalysed by isocitrate dehydrogenase: IDP2, SPAPADRAFT_60714.
- (S)-Malate <=> Fumarate. (S)-Malate <=> Fumarate + H2O (R01082, EC 4.2.1.2). Catalysed by fumarate hydratase, class II: SPAPADRAFT_59650, SPAPADRAFT_62472.
- D-Glucose 1-phosphate <=> alpha-D-Glucose 6-phosphate (R00959, EC 5.4.2.2). Catalysed by phosphoglucomutase: PGM2 (SPAPADRAFT_59795), SPAPADRAFT_62449.
- alpha-D-Glucose 6-phosphate <=> beta-D-Glucose 6-phosphate (R02739, EC 5.1.3.15, 5.3.1.9). Catalysed by glucose-6-phosphate 1-epimerase: SPAPADRAFT_61140; glucose-6-phosphate isomerase: SPAPADRAFT_59465.
- beta-D-Glucose 6-phosphate <=> D-Glucono-1,5-lactone 6-phosphate. beta-D-Glucose 6-phosphate + NADP+ <=> D-Glucono-1,5-lactone 6-phosphate + NADPH + H+ (R02736, EC 1.1.1.363, 1.1.1.49). Catalysed by glucose-6-phosphate 1-dehydrogenase: ZWF1 (SPAPADRAFT_61414).
- D-Glucono-1,5-lactone 6-phosphate <=> 6-Phospho-D-gluconate. D-Glucono-1,5-lactone 6-phosphate + H2O <=> 6-Phospho-D-gluconate (R02035, EC 3.1.1.31). Catalysed by 6-phosphogluconolactonase: SOL1 (SPAPADRAFT_137270), SPAPADRAFT_59541.
- 6-Phospho-D-gluconate <=> D-Ribulose 5-phosphate. 6-Phospho-D-gluconate + NADP+ <=> D-Ribulose 5-phosphate + CO2 + NADPH + H+ (R01528, EC 1.1.1.44). Catalysed by 6-phosphogluconate dehydrogenase: GND1 (SPAPADRAFT_51124).
- 6-Phospho-D-gluconate <=> D-Ribulose 5-phosphate. 6-Phospho-D-gluconate + NAD+ <=> D-Ribulose 5-phosphate + CO2 + NADH + H+ (R10221, EC 1.1.1.343). Catalysed by 6-phosphogluconate dehydrogenase: GND1.
- beta-D-Glucose 6-phosphate <=> D-Glucono-1,5-lactone 6-phosphate. beta-D-Glucose 6-phosphate + NAD+ <=> D-Glucono-1,5-lactone 6-phosphate + NADH + H+ (R10907, EC 1.1.1.363). Catalysed by glucose-6-phosphate 1-dehydrogenase: ZWF1.
- alpha-D-Glucose 6-phosphate <=> beta-D-Fructose 6-phosphate (R02740, EC 5.3.1.9). Catalysed by glucose-6-phosphate isomerase: SPAPADRAFT_59465.
- alpha-D-Glucose 6-phosphate <=> D-Fructose 6-phosphate (R13199, EC 5.3.1.9). Catalysed by glucose-6-phosphate isomerase: SPAPADRAFT_59465.
- D-Glucose 1-phosphate <=> D-Glucose 6-phosphate (R08639, EC 5.4.2.2). Catalysed by phosphoglucomutase: PGM2, SPAPADRAFT_62449.
- D-Glucose 6-phosphate <=> D-Glucose. ATP + D-Glucose <=> ADP + D-Glucose 6-phosphate (R00299, EC 2.7.1.1). Catalysed by hexokinase: GLK1 (SPAPADRAFT_59383), SPAPADRAFT_59652, SPAPADRAFT_61748.
- D-Gluconic acid <=> 6-Phospho-D-gluconate. ATP + D-Gluconic acid <=> ADP + 6-Phospho-D-gluconate (R01737, EC 2.7.1.12). Catalysed by gluconokinase: SPAPADRAFT_60463.
- D-Glucose 6-phosphate <=> D-Fructose 6-phosphate (R00771, EC 5.3.1.9). Catalysed by glucose-6-phosphate isomerase: SPAPADRAFT_59465.
- D-Glucose 6-phosphate <=> 1D-myo-Inositol 3-phosphate (R07324, EC 5.5.1.4). Catalysed by myo-inositol-1-phosphate synthase: INO1 (SPAPADRAFT_59093).
- Starch <=> D-Glucose 1-phosphate. Starch + Orthophosphate <=> Amylose + D-Glucose 1-phosphate (R02111, EC 2.4.1.1). Catalysed by glycogen phosphorylase: GPH1 (SPAPADRAFT_144470); glycogen debranching enzyme: SPAPADRAFT_132625.
- alpha,alpha-Trehalose <=> D-Glucose. alpha,alpha-Trehalose + H2O <=> 2 D-Glucose (R00010, EC 3.2.1.28). Catalysed by alpha,alpha-trehalase: SPAPADRAFT_70652.
- L-Homoserine <=> O-Succinyl-L-homoserine. Succinyl-CoA + L-Homoserine <=> CoA + O-Succinyl-L-homoserine (R01777, EC 2.3.1.46). Catalysed by homoserine O-acetyltransferase/O-succinyltransferase: SPAPADRAFT_59849.
- O-Succinyl-L-homoserine <=> Succinate + L-Cystathionine. O-Succinyl-L-homoserine + L-Cysteine <=> L-Cystathionine + Succinate (R03260, EC 2.5.1.48). Catalysed by cystathionine gamma-synthase: SPAPADRAFT_57835.
- Succinate <=> Succinyl-CoA. GTP + Succinate + CoA <=> GDP + Orthophosphate + Succinyl-CoA (R00432, EC 6.2.1.4). Catalysed by succinyl-CoA synthetase alpha subunit: SPAPADRAFT_57716; succinyl-CoA synthetase beta subunit: LSC2 (SPAPADRAFT_134214).
- Succinate <=> Succinyl-CoA. ITP + Succinate + CoA <=> IDP + Orthophosphate + Succinyl-CoA (R00727, EC 6.2.1.4). Catalysed by succinyl-CoA synthetase alpha subunit: SPAPADRAFT_57716; succinyl-CoA synthetase beta subunit: LSC2.
- Succinate <=> Fumarate. Quinone + Succinate <=> Hydroquinone + Fumarate (R02164, EC 1.3.5.1). Catalysed by succinate dehydrogenase (ubiquinone) flavoprotein subunit: SPAPADRAFT_145961, SPAPADRAFT_58964; succinate dehydrogenase (ubiquinone) iron-sulfur subunit: SPAPADRAFT_59621; succinate dehydrogenase (ubiquinone) cytochrome b560 subunit: SPAPADRAFT_60576; succinate dehydrogenase (ubiquinone) membrane anchor subunit: SPAPADRAFT_58095, SPAPADRAFT_63063.
- L-Threonine <=> Glycine. L-Threonine <=> Glycine + Acetaldehyde (R00751, EC 4.1.2.48). Catalysed by threonine aldolase: SPAPADRAFT_59618, GLY2 (SPAPADRAFT_61432).
- L-Threonine <=> 2-Oxobutanoate. L-Threonine <=> 2-Oxobutanoate + Ammonia (R00996, EC 4.3.1.19). Catalysed by threonine dehydratase: SPAPADRAFT_60391; L-serine/L-threonine ammonia-lyase: SPAPADRAFT_50409, SPAPADRAFT_62338.
- Fe-coproporphyrin III <=> Coproporphyrin III. Fe-coproporphyrin III + 2 H+ <=> Coproporphyrin III + Fe2+ (R11329, EC 4.99.1.9). Catalysed by protoporphyrin/coproporphyrin ferrochelatase: SPAPADRAFT_60344.
- Aminofructose 6-phosphate <=> Iminoerythrose 4-phosphate. Aminofructose 6-phosphate + D-Ribose 5-phosphate <=> Iminoerythrose 4-phosphate + Sedoheptulose 7-phosphate (R06590, EC 2.2.1.1). Catalysed by transketolase: TKT1.
- Cadaverine <=> 5-Aminopentanal. Cadaverine + H2O + Oxygen <=> 5-Aminopentanal + Ammonia + Hydrogen peroxide (R06740, EC 1.4.3.21). Catalysed by primary-amine oxidase: SPAPADRAFT_55057, SPAPADRAFT_60808.
- AMP <=> ADP. ADP + H2O <=> AMP + Orthophosphate (R00122, EC 3.6.1.5). Catalysed by Golgi apyrase: SPAPADRAFT_61967, SPAPADRAFT_69800.
- AMP <=> ADP. ATP + AMP <=> 2 ADP (R00127, EC 2.7.4.3). Catalysed by adenylate kinase: SPAPADRAFT_57198; adenylate kinase: SPAPADRAFT_57692.
- AMP <=> IMP. AMP + H2O <=> IMP + Ammonia (R00181, EC 3.5.4.6). Catalysed by AMP deaminase: SPAPADRAFT_60828.
- IMP <=> 1-(5'-Phosphoribosyl)-5-formamido-4-imidazolecarboxamide. IMP + H2O <=> 1-(5'-Phosphoribosyl)-5-formamido-4-imidazolecarboxamide (R01127, EC 3.5.4.10). Catalysed by phosphoribosylaminoimidazolecarboxamide formyltransferase / IMP cyclohydrolase: SPAPADRAFT_59683.
- IMP <=> Xanthosine 5'-phosphate. IMP + NAD+ + H2O <=> Xanthosine 5'-phosphate + NADH + H+ (R01130, EC 1.1.1.205). Catalysed by IMP dehydrogenase: SPAPADRAFT_60410.
- Xanthosine 5'-phosphate <=> Xanthine. Xanthosine 5'-phosphate + Diphosphate <=> Xanthine + 5-Phospho-alpha-D-ribose 1-diphosphate (R02142, EC 2.4.2.8). Catalysed by hypoxanthine phosphoribosyltransferase: SPAPADRAFT_136453.
- Xanthosine 5'-phosphate <=> Xanthosine. Xanthosine 5'-phosphate + H2O <=> Xanthosine + Orthophosphate (R02719, EC 3.1.3.5). Catalysed by 5'/3'-nucleotidase: SPAPADRAFT_69502.
- Xanthosine <=> Xanthine. Xanthosine + Orthophosphate <=> Xanthine + alpha-D-Ribose 1-phosphate (R02297, EC 2.4.2.1). Catalysed by purine-nucleoside phosphorylase: SPAPADRAFT_62140.
- AMP <=> ADP. Nucleoside triphosphate + AMP <=> NDP + ADP (R00333, EC 2.7.4.10). Catalysed by nucleoside-triphosphate--adenylate kinase: SPAPADRAFT_144535.
- L-Asparagine <=> L-Aspartate. L-Asparagine + H2O <=> L-Aspartate + Ammonia (R00485, EC 3.5.1.1). Catalysed by L-asparaginase: SPAPADRAFT_59088.
- Sulfate <=> Adenylyl sulfate. ATP + Sulfate <=> Diphosphate + Adenylyl sulfate (R00529, EC 2.7.7.4). Catalysed by sulfate adenylyltransferase: SPAPADRAFT_61655.
- L-Asparagine <=> L-Aspartate. ATP + L-Aspartate + L-Glutamine + H2O <=> AMP + Diphosphate + L-Asparagine + L-Glutamate (R00578, EC 6.3.5.4). Catalysed by asparagine synthase (glutamine-hydrolysing): ASN1 (SPAPADRAFT_137445).
- Ethanol <=> Acetaldehyde. Ethanol + NADP+ <=> Acetaldehyde + NADPH + H+ (R00746, EC 1.1.1.2). Catalysed by alcohol dehydrogenase (NADP+): ADH6 (SPAPADRAFT_63283).
- Ethanol <=> Acetaldehyde. Ethanol + NAD+ <=> Acetaldehyde + NADH + H+ (R00754, EC 1.1.1.1). Catalysed by S-(hydroxymethyl)glutathione dehydrogenase / alcohol dehydrogenase: SPAPADRAFT_48840; alcohol dehydrogenase, propanol-preferring: SPAPADRAFT_59873, SPAPADRAFT_60450, ADH1 (SPAPADRAFT_68326).
- 5-Phosphoribosylamine <=> 5-Phospho-alpha-D-ribose 1-diphosphate. 5-Phosphoribosylamine + Diphosphate + L-Glutamate <=> L-Glutamine + 5-Phospho-alpha-D-ribose 1-diphosphate + H2O (R01072, EC 2.4.2.14). Catalysed by amidophosphoribosyltransferase: SPAPADRAFT_58367.
- L-Leucine <=> 4-Methyl-2-oxopentanoate. L-Leucine + 2-Oxoglutarate <=> 4-Methyl-2-oxopentanoate + L-Glutamate (R01090, EC 2.6.1.42). Catalysed by branched-chain amino acid aminotransferase: BAT2, BAT22.
- Butanoyl-CoA <=> Crotonoyl-CoA. Butanoyl-CoA + FAD <=> FADH2 + Crotonoyl-CoA (R01175, EC 1.3.3.6, 1.3.8.7). Catalysed by acyl-CoA oxidase: SPAPADRAFT_154610, SPAPADRAFT_62009; acyl-CoA dehydrogenase: SPAPADRAFT_134579.
- alpha-D-Glucose <=> beta-D-Glucose (R01602, EC 5.1.3.3). Catalysed by aldose 1-epimerase: GAL10 (SPAPADRAFT_57928).
- beta-D-Glucose <=> beta-D-Glucose 6-phosphate. ATP + beta-D-Glucose <=> ADP + beta-D-Glucose 6-phosphate (R01600, EC 2.7.1.1). Catalysed by hexokinase: GLK1, SPAPADRAFT_59652, SPAPADRAFT_61748.
- Apo-[acyl-carrier protein] <=> Acyl-carrier protein. CoA + Apo-[acyl-carrier protein] <=> Adenosine 3',5'-bisphosphate + Acyl-carrier protein (R01625, EC 2.7.8.7). Catalysed by holo-[acyl-carrier protein] synthase: SPAPADRAFT_141867.
- alpha-D-Glucose <=> alpha-D-Glucose 6-phosphate. ATP + alpha-D-Glucose <=> ADP + alpha-D-Glucose 6-phosphate (R01786, EC 2.7.1.1). Catalysed by hexokinase: GLK1, SPAPADRAFT_59652, SPAPADRAFT_61748.
- Homoisocitrate <=> 2-Oxoadipate. Homoisocitrate + NAD+ <=> 2-Oxoadipate + CO2 + NADH + H+ (R01934, EC 1.1.1.87). Catalysed by homoisocitrate dehydrogenase: SPAPADRAFT_59913.
- 2-Hexaprenyl-3-methyl-5-hydroxy-6-methoxy-1,4-benzoquinone <=> Ubiquinone-6. 2-Hexaprenyl-3-methyl-5-hydroxy-6-methoxy-1,4-benzoquinone + S-Adenosyl-L-methionine <=> Ubiquinone-6 + S-Adenosyl-L-homocysteine (R02175, EC 2.1.1.64). Catalysed by polyprenyldihydroxybenzoate methyltransferase / 3-demethylubiquinol 3-O-methyltransferase: SPAPADRAFT_57194.
- N-Acetylornithine <=> N-Acetyl-L-glutamate 5-semialdehyde. N-Acetylornithine + 2-Oxoglutarate <=> N-Acetyl-L-glutamate 5-semialdehyde + L-Glutamate (R02283, EC 2.6.1.11). Catalysed by acetylornithine aminotransferase: SPAPADRAFT_58877.
- Prunasin <=> Mandelonitrile. Prunasin + H2O <=> Mandelonitrile + D-Glucose (R02558, EC 3.2.1.21). Catalysed by beta-glucosidase: BGL2, SPAPADRAFT_48884, BGL7, BGL5, BGL6.
- (R,R)-Butane-2,3-diol <=> (R)-Acetoin. (R,R)-Butane-2,3-diol + NAD+ <=> (R)-Acetoin + NADH + H+ (R02946, EC 1.1.1.4). Catalysed by (R,R)-butanediol dehydrogenase / meso-butanediol dehydrogenase / diacetyl reductase: SPAPADRAFT_59642, SPAPADRAFT_60259.
- Prunasin <=> Amygdalin. Prunasin + D-Glucose <=> Amygdalin + H2O (R02985, EC 3.2.1.21). Catalysed by beta-glucosidase: BGL2, SPAPADRAFT_48884, BGL7, BGL5, BGL6.
- (S)-2-Methylbutanoyl-CoA <=> 2-Methylbut-2-enoyl-CoA. (S)-2-Methylbutanoyl-CoA + Acceptor <=> 2-Methylbut-2-enoyl-CoA + Reduced acceptor (R03172, EC 1.3.8.7). Catalysed by acyl-CoA dehydrogenase: SPAPADRAFT_134579.
- 5-Phosphoribosylamine <=> 5'-Phosphoribosylglycinamide. ATP + 5-Phosphoribosylamine + Glycine <=> ADP + Orthophosphate + 5'-Phosphoribosylglycinamide (R04144, EC 6.3.4.13). Catalysed by phosphoribosylamine--glycine ligase / phosphoribosylformylglycinamidine cyclo-ligase: SPAPADRAFT_58377.
- 5'-Phosphoribosylglycinamide <=> 5'-Phosphoribosyl-N-formylglycinamide. 10-Formyltetrahydrofolate + 5'-Phosphoribosylglycinamide <=> Tetrahydrofolate + 5'-Phosphoribosyl-N-formylglycinamide (R04325, EC 2.1.2.2). Catalysed by phosphoribosylglycinamide formyltransferase: SPAPADRAFT_137588.
- 5'-Phosphoribosyl-N-formylglycinamide <=> 2-(Formamido)-N1-(5'-phosphoribosyl)acetamidine. ATP + 5'-Phosphoribosyl-N-formylglycinamide + L-Glutamine + H2O <=> ADP + Orthophosphate + 2-(Formamido)-N1-(5'-phosphoribosyl)acetamidine + L-Glutamate (R04463, EC 6.3.5.3). Catalysed by phosphoribosylformylglycinamidine synthase: SPAPADRAFT_65329.
- 2-(Formamido)-N1-(5'-phosphoribosyl)acetamidine <=> Aminoimidazole ribotide. ATP + 2-(Formamido)-N1-(5'-phosphoribosyl)acetamidine <=> ADP + Orthophosphate + Aminoimidazole ribotide (R04208, EC 6.3.3.1). Catalysed by phosphoribosylamine--glycine ligase / phosphoribosylformylglycinamidine cyclo-ligase: SPAPADRAFT_58377.
- 1-(5-Phospho-D-ribosyl)-5-amino-4-imidazolecarboxylate <=> Aminoimidazole ribotide. 1-(5-Phospho-D-ribosyl)-5-amino-4-imidazolecarboxylate <=> Aminoimidazole ribotide + CO2 (R04209, EC 4.1.1.21). Catalysed by phosphoribosylaminoimidazole carboxylase: SPAPADRAFT_62222.
- 1-(5-Phospho-D-ribosyl)-5-amino-4-imidazolecarboxylate <=> 1-(5'-Phosphoribosyl)-5-amino-4-(N-succinocarboxamide)-imidazole. ATP + 1-(5-Phospho-D-ribosyl)-5-amino-4-imidazolecarboxylate + L-Aspartate <=> ADP + Orthophosphate + 1-(5'-Phosphoribosyl)-5-amino-4-(N-succinocarboxamide)-imidazole (R04591, EC 6.3.2.6). Catalysed by phosphoribosylaminoimidazole-succinocarboxamide synthase: SPAPADRAFT_59027.
- 1-(5'-Phosphoribosyl)-5-amino-4-(N-succinocarboxamide)-imidazole <=> 1-(5'-Phosphoribosyl)-5-amino-4-imidazolecarboxamide. 1-(5'-Phosphoribosyl)-5-amino-4-(N-succinocarboxamide)-imidazole <=> Fumarate + 1-(5'-Phosphoribosyl)-5-amino-4-imidazolecarboxamide (R04559, EC 4.3.2.2). Catalysed by adenylosuccinate lyase: SPAPADRAFT_59478.
- 1-(5'-Phosphoribosyl)-5-amino-4-imidazolecarboxamide <=> 1-(5'-Phosphoribosyl)-5-formamido-4-imidazolecarboxamide. 10-Formyltetrahydrofolate + 1-(5'-Phosphoribosyl)-5-amino-4-imidazolecarboxamide <=> Tetrahydrofolate + 1-(5'-Phosphoribosyl)-5-formamido-4-imidazolecarboxamide (R04560, EC 2.1.2.3). Catalysed by phosphoribosylaminoimidazolecarboxamide formyltransferase / IMP cyclohydrolase: SPAPADRAFT_59683.
- Homoisocitrate <=> (Z)-But-1-ene-1,2,4-tricarboxylate. Homoisocitrate <=> (Z)-But-1-ene-1,2,4-tricarboxylate + H2O (R04371, EC 4.2.1.36). Catalysed by homoaconitate hydratase: LYS4 (SPAPADRAFT_58782).
- Lathosterol <=> 7-Dehydrocholesterol. Lathosterol + 2 Ferrocytochrome b5 + Oxygen + 2 H+ <=> 7-Dehydrocholesterol + 2 Ferricytochrome b5 + 2 H2O (R07215, EC 1.14.19.20). Catalysed by Delta7-sterol 5-desaturase: ERG3.
- meso-2,3-Butanediol <=> (S)-Acetoin. meso-2,3-Butanediol + NAD+ <=> (S)-Acetoin + NADH + H+ (R10504, EC 1.1.1.-). Catalysed by (R,R)-butanediol dehydrogenase / meso-butanediol dehydrogenase / diacetyl reductase: SPAPADRAFT_59642, SPAPADRAFT_60259.
- Very-long-chain (3R)-3-hydroxyacyl-CoA <=> Very-long-chain 3-oxoacyl-CoA. Very-long-chain (3R)-3-hydroxyacyl-CoA + NADP+ <=> Very-long-chain 3-oxoacyl-CoA + NADPH + H+ (R10826, EC 1.1.1.330). Catalysed by 17beta-estradiol 17-dehydrogenase / very-long-chain 3-oxoacyl-CoA reductase: SPAPADRAFT_59486.
- Very-long-chain (3R)-3-hydroxyacyl-CoA <=> Very-long-chain trans-2,3-dehydroacyl-CoA. Very-long-chain (3R)-3-hydroxyacyl-CoA <=> Very-long-chain trans-2,3-dehydroacyl-CoA + H2O (R10827, EC 4.2.1.134). Catalysed by very-long-chain (3R)-3-hydroxyacyl-CoA dehydratase: SPAPADRAFT_63465.
- Very-long-chain trans-2,3-dehydroacyl-CoA <=> Very-long-chain acyl-CoA. Very-long-chain acyl-CoA + NADP+ <=> Very-long-chain trans-2,3-dehydroacyl-CoA + NADPH + H+ (R10828, EC 1.3.1.93). Catalysed by very-long-chain enoyl-CoA reductase: SPAPADRAFT_132798.
- UDP-glucose <=> D-Glucose 1-phosphate. UTP + D-Glucose 1-phosphate <=> Diphosphate + UDP-glucose (R00289, EC 2.7.7.9). Catalysed by UTP--glucose-1-phosphate uridylyltransferase: UGP1 (SPAPADRAFT_134841).
- UDP-glucose <=> Amylose. UDP-glucose + Amylose <=> UDP + Amylose (R00292, EC 2.4.1.11). Catalysed by glycogen synthase: SPAPADRAFT_59970; glycogenin: SPAPADRAFT_140797, SPAPADRAFT_63932.
- D-Fructose <=> D-Fructose 6-phosphate. ATP + D-Fructose <=> ADP + D-Fructose 6-phosphate (R00760, EC 2.7.1.1). Catalysed by hexokinase: GLK1, SPAPADRAFT_59652, SPAPADRAFT_61748.
- Sucrose <=> D-Fructose. Sucrose + H2O <=> D-Fructose + D-Glucose (R00801, EC 3.2.1.10, 3.2.1.20). Catalysed by oligo-1,6-glucosidase: MAL9 (SPAPADRAFT_59047); alpha-glucosidase: SPAPADRAFT_139122, MAL9 (SPAPADRAFT_59047).
- UDP-glucose <=> alpha,alpha'-Trehalose 6-phosphate. UDP-glucose + alpha-D-Glucose 6-phosphate <=> UDP + alpha,alpha'-Trehalose 6-phosphate (R02737, EC 2.4.1.15). Catalysed by trehalose 6-phosphate synthase: TPS1 (SPAPADRAFT_59519); trehalose 6-phosphate synthase/phosphatase: TPS2 (SPAPADRAFT_132747).
- alpha,alpha'-Trehalose 6-phosphate <=> alpha,alpha-Trehalose. alpha,alpha'-Trehalose 6-phosphate + H2O <=> alpha,alpha-Trehalose + Orthophosphate (R02778, EC 3.1.3.12). Catalysed by trehalose 6-phosphate synthase/phosphatase: TPS2.
- Episterol + 2 Ferrocytochrome b5 + Oxygen + 2 H+ <=> 5,7,24(28)-Ergostatrienol + 2 Ferricytochrome b5 + 2 H2O (R07505). Catalysed by Delta7-sterol 5-desaturase: ERG3.
- Enzyme N6-(dihydrolipoyl)lysine + NAD+ <=> Enzyme N6-(lipoyl)lysine + NADH + H+ (R07618, EC 1.8.1.4). Catalysed by dihydrolipoyl dehydrogenase: SPAPADRAFT_59335.

Other genes on the map:
- PDC1 (SPAPADRAFT_58642): pyruvate decarboxylase [K01568; EC 4.1.1.1]
- PDC2 (SPAPADRAFT_58954): pyruvate decarboxylase [K01568; EC 4.1.1.1]
- SPAPADRAFT_53204: hypothetical protein [K20247; EC 4.4.1.36]
- TPS3 (SPAPADRAFT_70708): hypothetical protein [K22337]

Modules complete in this genome:
- Valine/isoleucine biosynthesis, pyruvate => valine / 2-oxobutanoate => isoleucine (M00019)
- Shikimate pathway, phosphoenolpyruvate + erythrose-4P => chorismate (M00022)
- Tryptophan biosynthesis, chorismate => tryptophan (M00023)
- Phenylalanine biosynthesis, chorismate => phenylpyruvate => phenylalanine (M00024)
- C10-C20 isoprenoid biosynthesis, non-plant eukaryotes (M00367)
- Histidine biosynthesis, PRPP => histidine (M00026)
- Glyoxylate cycle (M00012)
- Ergocalciferol biosynthesis, FPP => ergosterol/ergocalciferol (M00102)
- Threonine biosynthesis, aspartate => homoserine => threonine (M00018)
- C5 isoprenoid biosynthesis, mevalonate pathway (M00095)
- Leucine biosynthesis, 2-oxoisovalerate => 2-oxoisocaproate (M00432)
- Heme biosynthesis, animals and fungi, glycine => heme (M00868)
